AGORA2 Streptococcus mutans U2A: Fructose and mannose metabolism
Organism: Streptococcus mutans U2A
15 reactions and 27 genes.

1. ATP:erythritol 4-phosphotransferase (ETLPT)
   ATP + Erythritol ⇌ ADP + D-Erythritol 4-phosphate  (cytosol)
   Genes: WP_002270890.1 or SMU86_RS00525

2. Fructose-2, 6-Bisphosphate 2-Phosphatase (FBP26), EC 3.1.3.46
   beta-D-fructofuranose 2,6-bisphosphate(4-) + H2O → D-Fructose 6-phosphate + phosphate  (cytosol)
   Genes: SMU86_RS01035
   KEGG R02731; MetaNetX MNXR99466

3. mannitol-1-phosphate 5-dehydrogenase (M1PD), EC 1.1.1.17
   D-Mannitol 1-phosphate + NAD+ ⇌ D-Fructose 6-phosphate + H+ + NADH  (cytosol)
   Genes: (SMU86_RS07655 or WP_002299162.1) or (SMU86_RS07655 or WP_002299162.1)
   MetaNetX MNXR83262

4. Mannose-6-Phosphate Isomerase (MAN6PI), EC 5.3.1.8
   D-Mannose 6-phosphate ⇌ D-Fructose 6-phosphate  (cytosol)
   Genes: WP_002270695.1 or SMU86_RS02960
   KEGG R01819; MetaNetX MNXR101382

5. sorbitol-6-phosphate dehydrogenase (SBTPD), EC 1.1.1.140
   NAD+ + D-Sorbitol 6-phosphate ⇌ D-Fructose 6-phosphate + H+ + NADH  (cytosol)
   Genes: (I6L88_RS07475 [WP_002265311.1] or SMU86_RS01440) or (I6L88_RS07475 [WP_002265311.1] or SMU86_RS01440)
   MetaNetX MNXR84172

6. Fucokinase (FK), EC 2.7.1.52
   ATP + L-fucose → ADP + L-Fucose 1-phosphate + H+  (cytosol)
   Genes: pfkB [WP_002262019.1] or SMU86_RS06020 or SMU86_RS01560 or SMU86_RS06895 or WP_002299225.1
   MetaNetX MNXR99595

7. Hexokinase (D-Mannose:ATP) (HEX4), EC 2.7.1.1, 2.7.1.7
   ATP + D-Mannose → ADP + H+ + D-Mannose 6-phosphate  (cytosol)
   Rhea 11031; KEGG R01326; MetaNetX MNXR95795

8. Alpha-galactosidase (EC 3.2.1.22) (MANA4)
   H2O + mannotriose (beta-1,4) ⇌ D-Galactose + Melibiose  (cytosol)
   Genes: SMU86_RS04815 or WP_002299515.1
   MetaNetX MNXR79744

9. D-Sorbitol Dehydrogenase (D-Fructose Producing) (SBTD_D2), EC 1.1.1.14, 1.1.1.15
   NAD+ + D-glucitol → D-Fructose + H+ + NADH  (cytosol)
   KEGG R00875; MetaNetX MNXR104283

10. Hexokinase (D-Fructose:ATP) (HEX7), EC 2.7.1.1, 2.7.1.4
   ATP + D-Fructose → ADP + D-Fructose 6-phosphate + H+  (cytosol)
   Genes: WP_002268412.1 or SMU86_RS02955
   KEGG R00867; MetaNetX MNXR100614

11. Ketohexokinase (KHK), EC 2.7.1.3
   ATP + D-Fructose → ADP + D-Fructose 1-phosphate + H+  (cytosol)
   Genes: SMU86_RS09760
   Rhea 18148; KEGG R00866; MetaNetX MNXR100936

12. D-Fructose 1-Phosphate D-Glyceraldehyde-3-Phosphate-Lyase (FBA2), EC 4.1.2.13
   D-Fructose 1-phosphate ⇌ Dihydroxyacetone phosphate + D-Glyceraldehyde  (cytosol)
   Genes: SMU86_RS05755 or SMU86_RS07240
   Rhea 30854; KEGG R02568; MetaNetX MNXR99460

13. Triokinase (TRIOK), EC 2.7.1.28
   ATP + D-Glyceraldehyde → ADP + Glyceraldehyde 3-phosphate + H+  (cytosol)
   Genes: WP_002270046.1 or SMU86_RS00305
   KEGG R01059; MetaNetX MNXR104940

14. xylose isomerase (XYLI2), EC 5.3.1.5
   D-glucose ⇌ D-Fructose  (cytosol)
   Genes: I6L88_RS07480 [WP_002266501.1] or SMU86_RS01445
   MetaNetX MNXR93649

15. salicylaldehyde:NAD+ oxidoreductase (SCALDOR)
   H2O + NAD+ + Salicylaldehyde ⇌ 2 H+ + NADH + Salicylic acid, o-Hydroxybenzoic acid  (cytosol)
   Genes: WP_002299753.1 or SMU86_RS03230

Genes: WP_002270890.1, SMU86_RS00525, SMU86_RS05755, SMU86_RS07240, SMU86_RS01035, pfkB, SMU86_RS06020, SMU86_RS01560, SMU86_RS06895, WP_002299225.1, WP_002268412.1, SMU86_RS02955, SMU86_RS09760, SMU86_RS07655, WP_002299162.1, WP_002270695.1, SMU86_RS02960, SMU86_RS04815, WP_002299515.1, I6L88_RS07475, SMU86_RS01440, WP_002299753.1, SMU86_RS03230, WP_002270046.1, SMU86_RS00305, I6L88_RS07480, SMU86_RS01445